NAD biosynthesis from 2-amino-3-carboxymuconate semialdehyde in an organism or community that the file does not name
Subsystem of filtered-Reactions.tbl (DriesClose/Validation-PaRMMoSaHN), a genome-scale metabolic model of an organism or community that the file does not name. It holds 3 reactions and 3 genes.

1. deamido-NAD+:ammonia ligase (AMP-forming) (rxn00138_c0), EC 6.3.5.1
   NH3 + ATP + Deamido-NAD → PPi + 2 H+ + NAD + AMP  (cytosol)
   Genes: HFBJIN_05665

2. Deamido-NAD+:L-glutamine amido-ligase (AMP-forming) (rxn00190_c0), EC 6.3.5.1
   H2O + ATP + L-Glutamine + Deamido-NAD → PPi + 2 H+ + NAD + L-Glutamate + AMP  (cytosol)
   Genes: HFBJIN_05665

3. Nicotinate-nucleotide:pyrophosphate phosphoribosyltransferase (carboxylating) (rxn02402_c0), EC 2.4.2.19
   H+ + PRPP + Quinolinate → PPi + CO2 + Nicotinate ribonucleotide  (cytosol)
   Genes: HFBJIN_04425 or HFBJIN_04430